One subsystem of 1496.5998.PATRIC.KEGGprot.bhi (csbl/cdifficile_diet_interactions), a genome-scale metabolic model of an organism or community that the file does not name: 14 reactions and 21 genes.
The model file names no subsystems; reactions are grouped by the subsystem or pathway that their identifiers have in BiGG, VMH, KEGG or MetaCyc, so a group may be only a fragment of its pathway.
The model names genes by KEGG entries, such as cdf:CD630_16660. These are probably homologs, not this organism's own genes.

reaction | equation | compartment | EC | gene rule | PMID
Glycerophosphodiester phosphodiesterase (Glycerophosphoethanolamine) | Glycerophosphoethanolamine + H2O => Aminoethanol + H+ + Glycerol-3-phosphate | cytosol | 3.1.4.2, 3.1.4.46 | cdf:CD630_16660 or bcf:bcf_13095 or cdf:CD630_14020 or mana:MAMMFC1_04217 | -
CDPdiacylglycerol:sn-glycerol-3-phosphate 3-phosphatidyltransferase | CDP-diacylglycerol + Glycerol-3-phosphate <=> Phosphatidylglycerophosphate + CMP + H+ | cytosol | 2.7.8.5 | cdf:CD630_13270 or hru:Halru_2656 | -
Phosphatidylglycerophosphate phosphohydrolase | H2O + Phosphatidylglycerophosphate <=> Phosphate + Phosphatidylglycerol | cytosol | 3.1.3.27 | pib:BBD41_25135 | -
cardiolipin synthase | 2 Phosphatidylglycerol <=> Cardiolipin + Glycerol | cytosol | 2.7.8.- | cdc:CD196_0205 or caba:SBC2_45820 or cdf:CD630_34040 or xph:XppCFBP6546_13635 or anr:Ana3638_18280 | -
Cdp-Diacylglycerol:Phosphatidylglycerol 3-Phosphatidyltransferase | CDP-diacylglycerol + Phosphatidylglycerol <=> Cardiolipin + CMP + H+ | cytosol | 2.7.8.- | cdc:CD196_0441 | -
1.1.1.8-RXN | NAD + Glycerol-3-phosphate <=> NADH + H+ + Glycerone-phosphate | cytosol | 1.1.1.8, 1.1.1.94 | pdc:CDIF630_02884 | -
Glycerol-3-Phosphate Dehydrogenase (Nad(P)+)-(Nadp) | NADP + Glycerol-3-phosphate <=> NADPH + H+ + Glycerone-phosphate | cytosol | 1.1.1.94 | pdc:CDIF630_02884 | -
CTP:sn-glycerol-3-phosphate cytidylyltransferase | CTP + Glycerol-3-phosphate <=> CDPglycerol + PPi | cytosol | 2.7.7.39 | - | -
Phosphatidylethanolamine phosphatidohydrolase | Phosphatidylethanolamine + H2O <=> H+ + Aminoethanol + 1,2-diacyl-sn-glycerol 3-phosphate | cytosol | 3.1.4.4 | dex:HWD60_04795 | -
Ethanolamine Ammonia-Lyase (Acetaldehyde-Forming) | Aminoethanol => NH3 + Acetaldehyde | cytosol | 4.3.1.7 | cdc:CD196_1787 or cdf:CD630_19140 or cdf:CD630_19130 | -
Phosphatidylcholine phosphatidohydrolase | Lecithin + H2O <=> H+ + Choline + 1,2-diacyl-sn-glycerol 3-phosphate | cytosol | 3.1.4.4 | dex:HWD60_04795 | -
CTP:phosphatidate cytidyltransferase | CTP + 1,2-diacyl-sn-glycerol 3-phosphate <=> PPi + CDP-diacylglycerol | cytosol | 2.7.7.41 | cdf:CD630_21350 | -
Sn-Glycero-3-Phosphocholine Glycerophosphohydrolase | Glycerophosphocholine + H2O => Choline + H+ + Glycerol-3-phosphate | cytosol | 3.1.4.2, 3.1.4.46 | cdf:CD630_16660 or bcf:bcf_13095 or cdf:CD630_14020 or mana:MAMMFC1_04217 | -
Phsophatidyl-L-serine carboxy-lyase | ps_BS + H+ <=> CO2 + Phosphatidylethanolamine | cytosol | 4.1.1.65 | lbj:LBJ_1632 or lbl:LBL_1850 | -

Subsystem: Glycerophospholipid metabolism